One subsystem of Path2Models BMID000000140916, a genome-scale metabolic model of Pyrococcus kodakaraensis (strain ATCC BAA-918 / JCM 12380 / KOD1): 2 reactions and 1 gene.
The model assigns no subsystems; reactions are grouped by the KEGG pathway of their KEGG reaction, so a group may be only a fragment of its pathway. Arrows are two-way because the pipeline did not curate directions.

1. R07771, EC 2.7.7.63
   AMP + a [lipoyl-carrier protein] N6-lipoyl-L-lysine <=> lipoyl-AMP(1-) + apoprotein  (intracellular)
   Genes: lplA

2. ATP:lipoate adenylyltransferase, EC 2.7.7.63
   H(+) + lipoate + ATP <=> diphosphate(3-) + lipoyl-AMP(1-)  (intracellular)
   Genes: lplA

Subsystem: Lipoic acid metabolism